Weissella_confusa_MAG_01_testmultiplegenomes (TheMEMOLab/SalmonMicrobialGenomeAtlas_SMGA): Glutamate metabolism
Organism: Weissella confusa
4 reactions and 8 genes.

reaction | equation | compartment | EC | gene rule | PMID
D-alanine transaminase | 2-Oxoglutarate + D-alanine <-> D-Glutamate + Pyruvate | cytosol | 2.6.1.21 | Weissella_confusa_MAG_01__testmultiplegenomes.RAST.CDS.491 | -
glutamate racemase | D-Glutamate <-> L-glutamate | cytosol | 5.1.1.3 | Weissella_confusa_MAG_01__testmultiplegenomes.RAST.CDS.401 | -
Glutamine Synthetase | ATP + L-glutamate + Ammonium -> ADP + L-glutamine + H+ + phosphate | cytosol | 6.3.1.2 | Weissella_confusa_MAG_01__testmultiplegenomes.RAST.CDS.593 or Weissella_confusa_MAG_01__testmultiplegenomes.RAST.CDS.379 | -
glutaminase | L-glutamine + H2O -> L-glutamate + Ammonium | cytosol | 1.4.1.13, 1.4.7.1, 3.5.1.2 | (Weissella_confusa_MAG_01__testmultiplegenomes.RAST.CDS.964 or Weissella_confusa_MAG_01__testmultiplegenomes.RAST.CDS.761) or (Weissella_confusa_MAG_01__testmultiplegenomes.RAST.CDS.760 or Weissella_confusa_MAG_01__testmultiplegenomes.RAST.CDS.963) | -

Genes: Weissella_confusa_MAG_01__testmultiplegenomes.RAST.CDS.491, Weissella_confusa_MAG_01__testmultiplegenomes.RAST.CDS.593, Weissella_confusa_MAG_01__testmultiplegenomes.RAST.CDS.379, Weissella_confusa_MAG_01__testmultiplegenomes.RAST.CDS.964, Weissella_confusa_MAG_01__testmultiplegenomes.RAST.CDS.761, Weissella_confusa_MAG_01__testmultiplegenomes.RAST.CDS.760, Weissella_confusa_MAG_01__testmultiplegenomes.RAST.CDS.963, Weissella_confusa_MAG_01__testmultiplegenomes.RAST.CDS.401